AGORA2 Bacillus cereus HuA2 9: Peptide metabolism
Organism: Bacillus cereus HuA2 9
19 reactions and 13 genes.

1. alpha-amino acid:NAD+ oxidoreductase (deaminating) (AAAOR)
   alpha-Amino acid + H2O + NAD+ ⇌ 2-Oxocarboxylate + NADH + Ammonium  (cytosol)
   Genes: WP_002015088.1 or IG9_RS08825

2. Hydrolysis of L-alanyl-L-aspartate (ALAASP1c), EC 3.4.11.23
   L-alanyl-L-aspartate + H2O ⇌ L-alanine + L-aspartate  (cytosol)
   Genes: (IG9_RS27020 or IG9_RS28635 or IG9_RS16915 or WP_016093807.1 or WP_002135325.1 or IG9_RS25115) or IG9_RS23050 or (IG9_RS09000 or IG9_RS07385) or IG9_RS12880 or IG9_RS04280
   MetaNetX MNXR63966

3. Hydrolysis of L-alanyl-L-glutamine (ALAGLN1c), EC 3.4.11.23
   L-alanyl-L-glutamine + H2O ⇌ L-alanine + L-glutamine  (cytosol)
   Genes: (IG9_RS27020 or IG9_RS16915 or IG9_RS28635 or WP_016093807.1 or WP_002135325.1 or IG9_RS25115) or IG9_RS23050 or (IG9_RS09000 or IG9_RS07385) or IG9_RS12880 or IG9_RS04280
   MetaNetX MNXR63967

4. Hydrolysis of L-alanyl-L-glutamate (ALAGLU1c), EC 3.4.11.23
   L-alanyl-L-glutamate + H2O ⇌ L-alanine + L-glutamate  (cytosol)
   Genes: (IG9_RS27020 or IG9_RS28635 or IG9_RS16915 or IG9_RS25115 or WP_016093807.1 or WP_002135325.1) or IG9_RS23050 or (IG9_RS07385 or IG9_RS09000) or IG9_RS12880 or IG9_RS04280
   MetaNetX MNXR46338

5. Hydrolysis of L-alanylglycine (ALAGLY1c), EC 3.4.11.23
   L-alanylglycine + H2O ⇌ L-alanine + Glycine  (cytosol)
   Genes: (IG9_RS25115 or WP_002135325.1 or WP_016093807.1 or IG9_RS28635 or IG9_RS16915 or IG9_RS27020) or IG9_RS23050 or (IG9_RS07385 or IG9_RS09000) or IG9_RS12880 or IG9_RS04280
   MetaNetX MNXR63968

6. Hydrolysis of L-alanyl-L-histidine (ALAHIS1c), EC 3.4.11.23
   L-alanyl-L-histidine + H2O ⇌ L-alanine + L-histidine  (cytosol)
   Genes: (IG9_RS27020 or IG9_RS28635 or IG9_RS16915 or IG9_RS25115 or WP_016093807.1 or WP_002135325.1) or IG9_RS23050 or (IG9_RS07385 or IG9_RS09000) or IG9_RS12880 or IG9_RS04280
   MetaNetX MNXR63969

7. Hydrolysis of L-alanyl-L-leucine (ALALEU1c), EC 3.4.11.23
   L-alanyl-L-leucine + H2O ⇌ L-alanine + L-leucine  (cytosol)
   Genes: (IG9_RS27020 or IG9_RS28635 or IG9_RS16915 or WP_016093807.1 or WP_002135325.1 or IG9_RS25115) or IG9_RS23050 or (IG9_RS07385 or IG9_RS09000) or IG9_RS12880 or IG9_RS04280
   MetaNetX MNXR14387

8. Hydrolysis of L-alanyl-L-threonine (ALATHR1c), EC 3.4.11.23
   L-alanyl-L-threonine + H2O ⇌ L-alanine + L-threonine  (cytosol)
   Genes: (IG9_RS25115 or WP_002135325.1 or WP_016093807.1 or IG9_RS28635 or IG9_RS16915 or IG9_RS27020) or IG9_RS23050 or (IG9_RS09000 or IG9_RS07385) or IG9_RS12880 or IG9_RS04280
   MetaNetX MNXR80879

9. Hydrolysis of L-methionyl-L-alanine (METALA1c), EC 3.4.11.23
   H2O + L-methionyl-L-alanine ⇌ L-alanine + L-methionine  (cytosol)
   Genes: (WP_002135325.1 or WP_016093807.1 or IG9_RS25115 or IG9_RS16915 or IG9_RS28635 or IG9_RS27020) or IG9_RS23050 or (IG9_RS07385 or IG9_RS09000) or IG9_RS12880 or IG9_RS04280
   MetaNetX MNXR80876

10. Hydrolysis of Glycyl-L-methionine (GLYMET1c), EC 3.4.11.23
   Glycyl-L-methionine + H2O ⇌ Glycine + L-methionine  (cytosol)
   Genes: (IG9_RS25115 or WP_016093807.1 or WP_002135325.1 or IG9_RS27020 or IG9_RS28635 or IG9_RS16915) or IG9_RS23050 or (IG9_RS07385 or IG9_RS09000) or IG9_RS12880 or IG9_RS04280
   MetaNetX MNXR63965

11. Hydrolysis of Glycyl-L-asparagine (GLYASN1c), EC 3.4.11.23
   Glycyl-L-asparagine + H2O ⇌ L-asparagine + Glycine  (cytosol)
   Genes: (IG9_RS27020 or IG9_RS16915 or IG9_RS28635 or WP_016093807.1 or WP_002135325.1 or IG9_RS25115) or IG9_RS23050 or (IG9_RS09000 or IG9_RS07385) or IG9_RS12880 or IG9_RS04280
   MetaNetX MNXR63971

12. Hydrolysis of Glycyl-L-aspartate (GLYASP1c), EC 3.4.11.23
   Glycyl-L-aspartate + H2O ⇌ L-aspartate + Glycine  (cytosol)
   Genes: (IG9_RS27020 or IG9_RS28635 or IG9_RS16915 or IG9_RS25115 or WP_016093807.1 or WP_002135325.1) or IG9_RS23050 or (IG9_RS09000 or IG9_RS07385) or IG9_RS12880 or IG9_RS04280
   MetaNetX MNXR63975

13. Hydrolysis of Glycyl-L-glutamine (GLYGLN1c), EC 3.4.11.23
   Glycyl-L-glutamine + H2O ⇌ L-glutamine + Glycine  (cytosol)
   Genes: (IG9_RS27020 or IG9_RS16915 or IG9_RS28635 or IG9_RS25115 or WP_016093807.1 or WP_002135325.1) or IG9_RS23050 or (IG9_RS07385 or IG9_RS09000) or IG9_RS12880 or IG9_RS04280
   MetaNetX MNXR63972

14. Hydrolysis of Glycyl-L-glutamate (GLYGLU1c), EC 3.4.11.23
   Glycyl-L-glutamate + H2O ⇌ L-glutamate + Glycine  (cytosol)
   Genes: (WP_002135325.1 or WP_016093807.1 or IG9_RS25115 or IG9_RS16915 or IG9_RS28635 or IG9_RS27020) or IG9_RS23050 or (IG9_RS09000 or IG9_RS07385) or IG9_RS12880 or IG9_RS04280
   MetaNetX MNXR63973

15. Hydrolysis of Glycylleucine (GLYLEUHYDROc), EC 3.4.11.2
   Glycylleucine + H2O ⇌ Glycine + L-leucine  (cytosol)
   Genes: (IG9_RS28635 or IG9_RS16915 or IG9_RS27020 or IG9_RS25115 or WP_002135325.1 or WP_016093807.1) or IG9_RS23050 or (IG9_RS07385 or IG9_RS09000) or IG9_RS12880 or IG9_RS04280
   MetaNetX MNXR100349

16. Hydrolysis of Glycylphenylalanine (GLYPHEHYc), EC 3.4.11.2
   Glycylphenylalanine + H2O ⇌ Glycine + L-phenylalanine  (cytosol)
   Genes: (IG9_RS25115 or WP_016093807.1 or WP_002135325.1 or IG9_RS27020 or IG9_RS16915 or IG9_RS28635) or IG9_RS23050 or (IG9_RS09000 or IG9_RS07385) or IG9_RS12880 or IG9_RS04280
   MetaNetX MNXR100357

17. Hydrolysis of Prolylglycine (GLYPROPRO1c), EC 3.4.13.18
   Glycylproline + H2O ⇌ Glycine + L-proline  (cytosol)
   Genes: (IG9_RS27020 or IG9_RS28635 or IG9_RS16915 or IG9_RS25115 or WP_016093807.1 or WP_002135325.1) or IG9_RS23050 or (IG9_RS07385 or IG9_RS09000) or IG9_RS12880 or IG9_RS04280
   MetaNetX MNXR100360

18. Hydrolysis of Glycyl-L-tyrosine (GLYTYR1c), EC 3.4.11.23
   Glycyl-L-tyrosine + H2O ⇌ Glycine + L-tyrosine  (cytosol)
   Genes: (WP_002135325.1 or WP_016093807.1 or IG9_RS25115 or IG9_RS16915 or IG9_RS28635 or IG9_RS27020) or IG9_RS23050 or (IG9_RS09000 or IG9_RS07385) or IG9_RS12880 or IG9_RS04280
   MetaNetX MNXR29607

19. Gly-Cys aminopeptidase (AMPTASEGC)
   Gly-Cys + H2O → L-cysteine + Glycine  (cytosol)
   Genes: (WP_016093807.1 or WP_002135325.1 or IG9_RS25115 or IG9_RS27020 or IG9_RS28635 or IG9_RS16915) or IG9_RS23050 or (IG9_RS07385 or IG9_RS09000) or IG9_RS12880 or IG9_RS04280
   MetaNetX MNXR29604